Aromatic Compounds Degradation, B Ketoadipate pathway in an organism or community that the file does not name
Subsystem of SRR9206290.asm1 (Gibbons-Lab/2021_microbiome_course_data), a genome-scale metabolic model of an organism or community that the file does not name. It holds 5 reactions.
The model file names no subsystems; reactions are grouped by the subsystem or pathway that their identifiers have in BiGG, VMH, KEGG or MetaCyc, so a group may be only a fragment of its pathway.

1. Dehydroshikimate dehydratase, EC 4.2.1.118
   3-Dehydroshikimate => 3,4-Dihydroxybenzoate + H2O  (cytosol)

2. Protocatechuate 3 4 dioxygenase, EC 1.13.11.3
   3,4-Dihydroxybenzoate + O2 => Cis,cis-Butadiene-1,2,4-tricarboxylate + 2 H+  (cytosol)

3. 3 carboxy cis cis muconate cycloisomerase, EC 5.5.1.2
   Cis,cis-Butadiene-1,2,4-tricarboxylate + H+ => 4-Carboxymuconolactone  (cytosol)

4. 3-oxoadipate enol-lactone hydrolase, EC 3.1.1.24
   5-Oxo-4,5-dihydrofuran-2-acetate + H2O => 3-Oxoadipate + H+  (cytosol)

5. 3-oxoadipate CoA-transferase, EC 2.8.3.6
   3-Oxoadipate + Succinyl-CoA => 3-Oxoadipyl-CoA + Succinate  (cytosol)